Cardiolipin Biosynthesis CL(16:0/18:3(6Z,9Z,12Z)/18:3(6Z,9Z,12Z)/20:0) (SMP0081149, PW082165)

Organism: Arabidopsis thaliana
Category: Metabolite Pathway / Metabolic

Summary
Cardiolipin (CL) is an important component of the inner mitochondrial membrane, and it is essential for the optimal function of numerous enzymes that are involved in mitochondrial energy metabolism (Wikipedia). Cardiolipin biosynthesis occurs mainly in the mitochondria. All membrane-localized enzymes are coloured dark green in the image. First, dihydroxyacetone phosphate (or glycerone phosphate) from glycolysis is used by the chloroplastic enzyme glycerol-3-phosphate dehydrogenase [NAD(+)] to synthesize sn-glycerol 3-phosphate. Second, the mitochondrial enzyme glycerol-3-phosphate acyltransferase esterifies an acyl-group to the sn-1 position of sn-glycerol 3-phosphate to form 1-acyl-sn-glycerol 3-phosphate (lysophosphatidic acid or LPA). Third, the enzyme 1-acyl-sn-glycerol-3-phosphate acyltransferase converts LPA into phosphatidic acid (PA or 1,2-diacyl-sn-glycerol 3-phosphate) by esterifying an acyl-group to the sn-2 position of the glycerol backbone. PA is then transferred to the inner mitochondrial membrane to continue cardiolipin synthesis. Fourth, magnesium-dependent phosphatidate cytidylyltransferase catalyzes the conversion of PA into CDP-diacylglycerol. Fifth, CDP-diacylglycerol--glycerol-3-phosphate 3-phosphatidyltransferase synthesizes phosphatidylglycerophosphate (PGP). Sixth, phosphatidylglycerophosphatase and protein-tyrosine phosphatase dephosphorylates PGP to form phosphatidylglycerol (PG). Last, cardiolipin synthase catalyzes the synthesis of cardiolipin by transferring a phosphatidyl group from a second CDP-diacylglycerol to PG. It requires a divalent metal cation cofactor.

Proteins
Cardiolipin synthase (CMP-forming), mitochondrial (CLS, Q93YW7); Phosphatidate cytidylyltransferase 1 (CDS1, O04928); 1-acyl-sn-glycerol-3-phosphate acyltransferase 3 (LPAT3, Q9SYC8); Putative dual specificity protein phosphatase DSP8 (AT2G35680, Q9ZQP1); glycerol-3-phosphate acyltransferase 1 (GPAT1, Q9SHJ5); CDP-diacylglycerol--glycerol-3-phosphate 3-phosphatidyltransferase 1, chloroplastic (PGP1, O80952); Glycerol-3-phosphate dehydrogenase [NAD(+)] 1, chloroplastic (DHAPRD, Q9SCX9)

Metabolites
CDP-DG(16:0/18:3(6Z,9Z,12Z)); CDP-DG(18:3(6Z,9Z,12Z)/20:0); CL(16:0/18:3(6Z,9Z,12Z)/18:3(6Z,9Z,12Z)/20:0); Coenzyme A; Cytidine monophosphate; Cytidine triphosphate; Dihydroxyacetone phosphate; Glycerol 3-phosphate; Hydrogen Ion; LPA(16:0/0:0); NAD; NADH; PA(16:0/18:3(6Z,9Z,12Z)); PG(16:0/18:3(6Z,9Z,12Z)); PGP(16:0/18:3(6Z,9Z,12Z)); Palmityl-CoA; Phosphate; Pyrophosphate; Water; gamma-Linolenoyl-CoA

Reactions
1. NADH + Dihydroxyacetone phosphate + Hydrogen Ion => NAD + Glycerol 3-phosphate; enzyme: Glycerol-3-phosphate dehydrogenase [NAD(+)], chloroplastic (DHAPRD)
2. Palmityl-CoA + Glycerol 3-phosphate => Coenzyme A + LPA(16:0/0:0); enzyme: glycerol-3-phosphate acyltransferase 1 (GPAT1)
3. LPA(16:0/0:0) + gamma-Linolenoyl-CoA => PA(16:0/18:3(6Z,9Z,12Z)) + Coenzyme A; enzyme: 1-acyl-sn-glycerol-3-phosphate acyltransferase 3 (LPAT3)
4. Transport: PA(16:0/18:3(6Z,9Z,12Z)) [Mitochondrial Outer Membrane] => PA(16:0/18:3(6Z,9Z,12Z)) [Mitochondrial Inner Membrane]
5. PA(16:0/18:3(6Z,9Z,12Z)) + Cytidine triphosphate => CDP-DG(16:0/18:3(6Z,9Z,12Z)) + Pyrophosphate; enzyme: Phosphatidate cytidylyltransferase 1 (CDS1); EC 2.7.7.41
6. CDP-DG(16:0/18:3(6Z,9Z,12Z)) + Glycerol 3-phosphate => Cytidine monophosphate + PGP(16:0/18:3(6Z,9Z,12Z)); enzyme: CDP-diacylglycerol--glycerol-3-phosphate 3-phosphatidyltransferase 1, chloroplastic (PGP1); EC 2.7.8.5
7. Water + PGP(16:0/18:3(6Z,9Z,12Z)) => PG(16:0/18:3(6Z,9Z,12Z)) + Phosphate; enzyme: Putative dual specificity protein phosphatase DSP8 (AT2G35680)
8. CDP-DG(18:3(6Z,9Z,12Z)/20:0) + PG(16:0/18:3(6Z,9Z,12Z)) => Cytidine monophosphate + CL(16:0/18:3(6Z,9Z,12Z)/18:3(6Z,9Z,12Z)/20:0); enzyme: Cardiolipin synthase (CMP-forming), mitochondrial (CLS)

Linked pathways
Glycolysis via Dihydroxyacetone phosphate

References
PMID 22409430, PMID 22303259, PMID 9628582, PMID 27862469, PMID 14593172, PMID 12897259, PMID 11130712, PMID 14993207, PMID 9085581, PMID 12068104, PMID 10617197